DTDPRHAMSYN-PWY, OANTIGEN-PWY in an organism or community that the file does not name
Subsystem of Generated from BioCyc Pathway/Genome Database (SystemsBioinformatics/pub-data), a genome-scale metabolic model of an organism or community that the file does not name. It holds 4 reactions and 3 genes.

1. dTTP:alpha-D-glucose-1-phosphate thymidylyltransferase, EC 2.7.7.24
   alpha-D-glucopyranose 1-phosphate + dTTP + H+ -> dTDP-alpha-D-glucose + diphosphate  (CCO-CYTOSOL)
   Note: BIOCYC: DTDPGLUCOSEPP-RXN

2. dTDPglucose 4,6-hydro-lyase, EC 4.2.1.46
   dTDP-alpha-D-glucose -> dTDP-4-dehydro-6-deoxy-alpha-D-glucopyranose + H2O  (CCO-CYTOSOL)
   Genes: BP0109
   Note: BIOCYC: DTDPGLUCDEHYDRAT-RXN

3. dTDP-4-dehydro-6-deoxy-D-glucose 3,5-epimerase, EC 5.1.3.13
   dTDP-4-dehydro-6-deoxy-alpha-D-glucopyranose -> dTDP-4-dehydro-beta-L-rhamnose  (CCO-CYTOSOL)
   Genes: BP0107
   Note: BIOCYC: DTDPDEHYDRHAMEPIM-RXN

4. dTDP-6-deoxy-L-mannose:NADP+ 4-oxidoreductase, EC 1.1.1.133
   dTDP-4-dehydro-beta-L-rhamnose + NADPH + H+ -> dTDP-beta-L-rhamnose + NADP+  (CCO-CYTOSOL)
   Genes: BP0108
   Note: BIOCYC: DTDPDEHYRHAMREDUCT-RXN

Genes: BP0109, BP0108, BP0107